Methionine and cysteine metabolism in Salmonella enterica subsp enterica serovar Newport str Shandong 3
Subsystem of AGORA2 Salmonella enterica subsp enterica serovar Newport str Shandong 3, a genome-scale metabolic model of Salmonella enterica subsp enterica serovar Newport str Shandong 3, version 2.01. It holds 29 reactions and 38 genes.

1. Methyltransferase, EC 2.1.1.-
   5 Methyltetrahydropteroyltri L glutamate + S-Adenosyl-L-homocysteine + H+ ⇌ S-Adenosyl-L-methionine + Tetrahydropteroyltri L glutamate  (cytosol)
   Genes: G207_RS45360 or WP_000154195.1

2. S-adenosyl-L-methionine:S-adenosyl-L-methionine 3-amino-3-carboxypropyltransferase
   3 S-Adenosyl-L-methionine ⇌ 3 5-Methylthioadenosine + 4 H+ + Nicotianamine  (cytosol)
   Genes: G207_RS38615 or WP_001667890.1

3. Adenosylhomocysteinase, EC 3.3.1.1
   S-Adenosyl-L-homocysteine + H2O ⇌ Adenosine + L-homocysteine  (cytosol)
   Genes: WP_001007166.1

4. Cystathionine Beta-Synthase, EC 4.2.1.22
   L-homocysteine + L-serine → L-cystathionine + H2O  (cytosol)
   Genes: 1275977.3.3093_5.peg or 1275977.3.3104_7.peg or 1275977.3.3505_7.peg

5. cystathionine b-lyase, EC 4.4.1.8
   L-cystathionine + H2O → L-homocysteine + Ammonium + Pyruvate  (cytosol)
   Genes: G207_RS32850 or WP_000130262.1

6. Methionine Synthase, EC 2.1.1.13
   5-Methyltetrahydrofolate + L-homocysteine → H+ + L-methionine + 5,6,7,8-Tetrahydrofolate  (cytosol)
   Genes: 1275977.3.2057.peg

7. Methionine Adenosyltransferase, EC 2.5.1.6
   ATP + H2O + L-methionine → S-Adenosyl-L-methionine + phosphate + Diphosphate  (cytosol)
   Genes: G207_RS32495

8. methionine g lyase, EC 4.4.1.11
   H2O + L-methionine → 2-Oxobutanoate + Methanethiol + Ammonium  (cytosol)
   Genes: G207_RS24665

9. O-succinylhomoserine lyase (elimination), reversible, EC 4.2.99.9
   H2O + O-Succinyl-L-homoserine ⇌ 2-Oxobutanoate + H+ + Ammonium + Succinate  (cytosol)
   Genes: G207_RS36880 or WP_000197213.1 or G207_RS43435

10. O-succinylhomoserine lyase reversible, EC 4.2.99.9
   L-cysteine + O-Succinyl-L-homoserine ⇌ L-cystathionine + H+ + Succinate  (cytosol)
   Genes: G207_RS36880 or WP_000197213.1 or G207_RS43435

11. L-methionine methanethiol-lyase
   L-methionine ⇌ 2-Aminobut-2-enoate + Methanethiol  (cytosol)
   Genes: G207_RS24665

12. L-methionine-S-oxide reductase, reversible, EC 1.8.4.13, 1.8.4.14
   L-Methionine Sulfoxide + Reduced thioredoxin ⇌ H2O + L-methionine + Oxidized thioredoxin  (cytosol)
   Genes: G207_RS34885

13. cysteine synthase (Thiosulfate), EC 2.5.1.47
   O-Acetyl-L-serine + Reduced thioredoxin + thiosulfate(2-) ⇌ Acetate + L-cysteine + H+ + Sulfite + Oxidized thioredoxin  (cytosol)
   Genes: WP_001667890.1 or G207_RS38615

14. Cysteine Desulfhydrase, EC 4.4.1.1
   L-cysteine + H2O → Hydrogen sulfide + Ammonium + Pyruvate  (cytosol)
   Genes: G207_RS32850 or WP_000130262.1

15. cysteine synthase, EC 2.5.1.47
   O-Acetyl-L-serine + Hydrogen sulfide → Acetate + L-cysteine + H+  (cytosol)
   Genes: 1275977.3.3093_5.peg or 1275977.3.3104_7.peg or 1275977.3.3505_7.peg

16. Cysteine Transaminase, EC 2.6.1.1, 2.6.1.3
   2-Oxoglutarate + L-cysteine ⇌ L-glutamate + 3-mercaptopyruvate  (cytosol)
   Genes: WP_000612080.1

17. 2-keto-4-methylthiobutyrate transamination, EC 2.6.1.5, 2.6.1.57
   2-keto-4-methylthiobutyrate + L-glutamate → 2-Oxoglutarate + L-methionine  (cytosol)
   Genes: G207_RS44425

18. 3-Mercaptopyruvate:Cyanide Sulfurtransferase, EC 2.8.1.2
   3-mercaptopyruvate + Sulfite → Pyruvate + thiosulfate(2-)  (cytosol)
   Genes: WP_000090729.1 or G207_RS30135

19. 3-sulfolactate bisulfite-lyase
   3-Sulfolactate ⇌ H+ + Pyruvate + Sulfite  (cytosol)
   Genes: WP_001237787.1 or G207_RS27190

20. 3-Mercaptolactate:NAD+ Oxidoreductase, EC 1.1.1.27
   3-Mercaptolactate + NAD+ ⇌ H+ + 3-mercaptopyruvate + NADH  (cytosol)
   Genes: G207_RS36550

21. 3-Mercaptopyruvate Sulfurtransferase, EC 2.8.1.2
   hydrogen cyanide + 3-mercaptopyruvate → H+ + Pyruvate + thiocyanate  (cytosol)
   Genes: G207_RS30135 or WP_000090729.1

22. O-Acetyl-L-homoserine succinate-lyase (adding cysteine), EC 2.5.1.48
   O-Acetyl-L-homoserine + L-cysteine → Acetate + L-cystathionine + H+  (cytosol)
   Genes: 1275977.3.4126.peg

23. 5 methyltetrahydropteroyltriglutamate homocysteine S methyltransferase, EC 2.1.1.14
   5 Methyltetrahydropteroyltri L glutamate + L-homocysteine → L-methionine + Tetrahydropteroyltri L glutamate  (cytosol)
   Genes: 1275977.3.4530_18.peg

24. S-adenosylhomocysteine nucleosidase reversible, EC 3.2.2.9
   S-Adenosyl-L-homocysteine + H2O ⇌ Adenine + S-Ribosyl-L-homocysteine  (cytosol)
   Genes: G207_RS41960 and G207_RS41960

25. S-ribosylhomocysteine cleavage enzyme, EC 4.4.1.21
   S-Ribosyl-L-homocysteine → 4,5-dihydroxy-2,3-pentanedione + L-homocysteine  (cytosol)
   Genes: G207_RS31105 or WP_001130193.1

26. homoserine O-succinyltransferase, EC 2.3.1.46
   L-homoserine + Succinyl-CoA → CoA + O-Succinyl-L-homoserine  (cytosol)
   Genes: 1275977.3.2049.peg

27. RE3009C
   Phosphoadenosine phosphosulfate + Reduced thioredoxin → 2 H+ + adenosine 3,5-bismonophosphate(4-) + Sulfite + Oxidized thioredoxin  (cytosol)
   Genes: (unknown gene and G207_RS31750) or WP_000534681.1

28. Serine acetyltransferase (EC 2.3.1.30)
   Acetyl-CoA + L-serine → O-Acetyl-L-serine + CoA  (cytosol)
   Genes: 1275977.3.2651_1.peg

29. L-Serine Ammonia-Lyase Ec:4.3.1.17
   L-serine → Ammonium + Pyruvate  (cytosol)
   Genes: WP_000622071.1 or ((G207_RS43780 or G207_RS33245 or G207_RS31900 or G207_RS25285) and (G207_RS33245 or G207_RS43780 or G207_RS31900 or G207_RS25285))